Cardiolipin Biosynthesis CL(22:6(4Z,7Z,10Z,13Z,16Z,19Z)/18:0/22:6(4Z,7Z,10Z,13Z,16Z,19Z)/20:4(5Z,8Z,11Z,14Z)) (SMP0095649, PW096670)

Organism: Rattus norvegicus
Category: Metabolite Pathway / Metabolic

Reactions and transport:
1. NADH + Dihydroxyacetone phosphate + Hydrogen Ion => NAD + Glycerol 3-phosphate; enzyme: Glycerol-3-phosphate dehydrogenase [NAD(+)], cytoplasmic (Gpd1l)
2. Docosahexaenoyl-CoA + Glycerol 3-phosphate => Coenzyme A + LPA(22:6(4Z,7Z,10Z,13Z,16Z,19Z)/0:0); enzyme: Glycerol-3-phosphate acyltransferase 2, mitochondrial (Gpat2)
3. Stearoyl-CoA + LPA(22:6(4Z,7Z,10Z,13Z,16Z,19Z)/0:0) => Coenzyme A + PA(22:6(4Z,7Z,10Z,13Z,16Z,19Z)/18:0); enzyme: 1-acylglycerol-3-phosphate O-acyltransferase 1
4. Transport: PA(22:6(4Z,7Z,10Z,13Z,16Z,19Z)/18:0) [Mitochondrial Outer Membrane] => PA(22:6(4Z,7Z,10Z,13Z,16Z,19Z)/18:0) [Mitochondrial Inner Membrane]
5. Cytidine triphosphate + PA(22:6(4Z,7Z,10Z,13Z,16Z,19Z)/18:0) => Pyrophosphate + CDP-DG(22:6(4Z,7Z,10Z,13Z,16Z,19Z)/18:0); enzyme: Phosphatidate cytidylyltransferase (Cds2); EC 2.7.7.41
6. Glycerol 3-phosphate + CDP-DG(22:6(4Z,7Z,10Z,13Z,16Z,19Z)/18:0) => Cytidine monophosphate + PGP(22:6(4Z,7Z,10Z,13Z,16Z,19Z)/18:0); enzyme: CDP-diacylglycerol--glycerol-3-phosphate 3-phosphatidyltransferase (Pgs1); EC 2.7.8.5
7. Water + PGP(22:6(4Z,7Z,10Z,13Z,16Z,19Z)/18:0) => PG(22:6(4Z,7Z,10Z,13Z,16Z,19Z)/18:0) + Phosphate; enzyme: Phosphatidylglycerophosphatase and protein-tyrosine phosphatase 1 (Ptpmt1)
8. PG(22:6(4Z,7Z,10Z,13Z,16Z,19Z)/18:0) + CDP-DG(22:6(4Z,7Z,10Z,13Z,16Z,19Z)/20:4(5Z,8Z,11Z,14Z)) => Cytidine monophosphate + CL(22:6(4Z,7Z,10Z,13Z,16Z,19Z)/18:0/22:6(4Z,7Z,10Z,13Z,16Z,19Z)/20:4(5Z,8Z,11Z,14Z)); enzyme: Cardiolipin synthase (CMP-forming) (Crls1)

Linked pathways:
Glycolysis via Dihydroxyacetone phosphate

Proteins:
Phosphatidate cytidylyltransferase (Cds2, G3V8W2); Phosphatidylglycerophosphatase and protein-tyrosine phosphatase 1 (Ptpmt1, G3V7B6); CDP-diacylglycerol--glycerol-3-phosphate 3-phosphatidyltransferase (Pgs1, D4A5W8); Cardiolipin synthase (CMP-forming) (Crls1, Q5U2V5); Glycerol-3-phosphate dehydrogenase [NAD(+)] (Gpd1l, D3ZAP9); Glycerol-3-phosphate acyltransferase 2, mitochondrial (Gpat2, D3ZI76); 1-acylglycerol-3-phosphate O-acyltransferase 1

Metabolites:
CDP-DG(22:6(4Z,7Z,10Z,13Z,16Z,19Z)/18:0); CDP-DG(22:6(4Z,7Z,10Z,13Z,16Z,19Z)/20:4(5Z,8Z,11Z,14Z)); CL(22:6(4Z,7Z,10Z,13Z,16Z,19Z)/18:0/22:6(4Z,7Z,10Z,13Z,16Z,19Z)/20:4(5Z,8Z,11Z,14Z)); Coenzyme A; Cytidine monophosphate; Cytidine triphosphate; Dihydroxyacetone phosphate; Docosahexaenoyl-CoA; Glycerol 3-phosphate; Hydrogen Ion; LPA(22:6(4Z,7Z,10Z,13Z,16Z,19Z)/0:0); NAD; NADH; PA(22:6(4Z,7Z,10Z,13Z,16Z,19Z)/18:0); PG(22:6(4Z,7Z,10Z,13Z,16Z,19Z)/18:0); PGP(22:6(4Z,7Z,10Z,13Z,16Z,19Z)/18:0); Phosphate; Pyrophosphate; Stearoyl-CoA; Water

Description:
Cardiolipin (CL) is an important component of the inner mitochondrial membrane where it constitutes about 20% of the total lipid composition. It is essential for the optimal function of numerous enzymes that are involved in mitochondrial energy metabolism (Wikipedia). Cardiolipin biosynthesis occurs mainly in the mitochondria, but there also exists an alternative synthesis route for CDP-diacylglycerol that takes place in the endoplasmic reticulum. This second route may supplement this pathway. All membrane-localized enzymes are coloured dark green in the image. First, dihydroxyacetone phosphate (or glycerone phosphate) from glycolysis is used by the cytosolic enzyme glycerol-3-phosphate dehydrogenase [NAD(+)] to synthesize sn-glycerol 3-phosphate. Second, the mitochondrial outer membrane enzyme glycerol-3-phosphate acyltransferase esterifies an acyl-group to the sn-1 position of sn-glycerol 3-phosphate to form 1-acyl-sn-glycerol 3-phosphate (lysophosphatidic acid or LPA). Third, the enzyme 1-acyl-sn-glycerol-3-phosphate acyltransferase converts LPA into phosphatidic acid (PA or 1,2-diacyl-sn-glycerol 3-phosphate) by esterifying an acyl-group to the sn-2 position of the glycerol backbone. PA is then transferred to the inner mitochondrial membrane to continue cardiolipin synthesis. Fourth, magnesium-dependent phosphatidate cytidylyltransferase catalyzes the conversion of PA into CDP-diacylglycerol. Fifth, CDP-diacylglycerol--glycerol-3-phosphate 3-phosphatidyltransferase synthesizes phosphatidylglycerophosphate (PGP). Sixth, phosphatidylglycerophosphatase and protein-tyrosine phosphatase dephosphorylates PGP to form phosphatidylglycerol (PG). Last, cardiolipin synthase catalyzes the synthesis of cardiolipin by transferring a phosphatidyl group from a second CDP-diacylglycerol to PG. It requires a divalent metal cation cofactor.

References:
PMID 15057822, PMID 22673903, PMID 15489334, PMID 15632090